Cardiolipin Biosynthesis CL(i-12:0/13:0/20:0/22:0) (SMP0305946)

Organism: Mus musculus
Category: Metabolite Pathway / Metabolic

Description
Cardiolipin (CL) is an important component of the inner mitochondrial membrane where it constitutes about 20% of the total lipid composition. It is essential for the optimal function of numerous enzymes that are involved in mitochondrial energy metabolism (Wikipedia). Cardiolipin biosynthesis occurs mainly in the mitochondria, but there also exists an alternative synthesis route for CDP-diacylglycerol that takes place in the endoplasmic reticulum. This second route may supplement this pathway. All membrane-localized enzymes are coloured dark green in the image. First, dihydroxyacetone phosphate (or glycerone phosphate) from glycolysis is used by the cytosolic enzyme glycerol-3-phosphate dehydrogenase [NAD(+)] to synthesize sn-glycerol 3-phosphate. Second, the mitochondrial outer membrane enzyme glycerol-3-phosphate acyltransferase esterifies an acyl-group to the sn-1 position of sn-glycerol 3-phosphate to form 1-acyl-sn-glycerol 3-phosphate (lysophosphatidic acid or LPA). Third, the enzyme 1-acyl-sn-glycerol-3-phosphate acyltransferase converts LPA into phosphatidic acid (PA or 1,2-diacyl-sn-glycerol 3-phosphate) by esterifying an acyl-group to the sn-2 position of the glycerol backbone. PA is then transferred to the inner mitochondrial membrane to continue cardiolipin synthesis. Fourth, magnesium-dependent phosphatidate cytidylyltransferase catalyzes the conversion of PA into CDP-diacylglycerol. Fifth, CDP-diacylglycerol--glycerol-3-phosphate 3-phosphatidyltransferase synthesizes phosphatidylglycerophosphate (PGP). Sixth, phosphatidylglycerophosphatase and protein-tyrosine phosphatase dephosphorylates PGP to form phosphatidylglycerol (PG). Last, cardiolipin synthase catalyzes the synthesis of cardiolipin by transferring a phosphatidyl group from a second CDP-diacylglycerol to PG. It requires a divalent metal cation cofactor.

Proteins
Glycerol-3-phosphate dehydrogenase [NAD(+)], cytoplasmic (Gpd1, P13707); Glycerol-3-phosphate dehydrogenase [NAD(+)], cytoplasmic (Gpd1, Q5DTS5); 1-Acyl-sn-glycerol-3-phosphate acyltransferase epsilon (Agpat5, Q9D1E8); 1-acyl-sn-glycerol-3-phosphate acyltransferase epsilon (Agpat5, Q8CGN6); Phosphatidate cytidylyltransferase 2 (Cds2, Q99L43); Phosphatidate cytidylyltransferase 2 (Cds2, Q6NSU1); CDP-diacylglycerol--glycerol-3-phosphate 3-phosphatidyltransferase, mitochondrial (Pgs1, Q8BHF7); CDP-diacylglycerol--glycerol-3-phosphate 3-phosphatidyltransferase, mitochondrial (Pgs1, Q8R4R7); Phosphatidylglycerophosphatase and protein-tyrosine phosphatase 1 (Ptpmt1, Q66GT5); Phosphatidylglycerophosphatase and protein-tyrosine phosphatase 1 (Ptpmt1, Q9D622); Glycerol-3-phosphate acyltransferase; Cardiolipin synthase

Genes in the diagram
Gpam, Crls1

Metabolites
CDP-DG(20:0/22:0); Coenzyme A; Cytidine monophosphate; Cytidine triphosphate; Dihydroxyacetone phosphate; Glycerol 3-phosphate; Hydrogen Ion; Isododecanoyl-CoA; LysoPA(i-12:0/0:0); NAD; NADH; PG(16:0/16:0); Phosphate; Pyrophosphate; Tridecanoyl-CoA; Water

Reactions among these elements
1. Dihydroxyacetone phosphate + NADH => Glycerol 3-phosphate + NAD; catalyst: Glycerol-3-phosphate dehydrogenase [NAD(+)], cytoplasmic (Gpd1)
2. Isododecanoyl-CoA + Glycerol 3-phosphate => Coenzyme A + LysoPA(i-12:0/0:0); catalyst: Glycerol-3-phosphate acyltransferase

References
PMID 3027100, PMID 3755721, PMID 3015943, PMID 1721057, PMID 16682971, PMID 16141072